One subsystem of SRR9205683.asm1 (Gibbons-Lab/2021_microbiome_course_data), a genome-scale metabolic model of an organism or community that the file does not name: 20 reactions and 8 genes.
The model file names no subsystems; reactions are grouped by the subsystem or pathway that their identifiers have in BiGG, VMH, KEGG or MetaCyc, so a group may be only a fragment of its pathway.

reaction | equation | compartment | EC | gene rule | PMID
DATP:cytidine 5'-phosphotransferase | Cytidine + DATP -> CMP + DADP + H+ | cytosol | 2.7.1.48 | k141_70_231 | -
DATP:uridine 5'-phosphotransferase | DATP + Uridine -> DADP + H+ + UMP | cytosol | 2.7.1.48 | k141_70_231 | -
DCMP deaminase | DCMP + H2O + H+ -> DUMP + Ammonium | cytosol | 3.5.4.12 | k141_29_32 or k141_58_27 | -
DGTP:cytidine 5'-phosphotransferase | Cytidine + DGTP -> CMP + DGDP + H+ | cytosol | 2.7.1.48 | k141_70_231 | -
DGTP:uridine 5'-phosphotransferase | DGTP + Uridine -> DGDP + H+ + UMP | cytosol | 2.7.1.48 | k141_70_231 | -
Dihydropyrimidinase | 5,6-dihydrouracil + H2O -> N-Carbamoyl-beta-alanine + H+ | cytosol | 3.5.2.2 | k141_29_46 | -
Beta-ureidopropionase | N-Carbamoyl-beta-alanine + H2O + 2 H+ -> Beta-Alanine + CO2 + Ammonium | cytosol | 3.5.1.6 | k141_49_135 | -
DTTP:cytidine 5'-phosphotransferase | Cytidine + DTTP -> CMP + DTDP + H+ | cytosol | 2.7.1.48 | k141_70_231 | -
DTTP:uridine 5'-phosphotransferase | DTTP + Uridine -> DTDP + H+ + UMP | cytosol | 2.7.1.48 | k141_70_231 | -
RNTR3_2 | CTP + Reduced FMN -> DCTP + FMN C17H19N4O9P + H2O | cytosol | - | k141_23_46 | -
DCTP:cytidine 5'-phosphotransferase | Cytidine + DCTP -> CMP + DCDP + H+ | cytosol | 2.7.1.48 | k141_70_231 | -
DCTP:uridine 5'-phosphotransferase | DCTP + Uridine -> DCDP + H+ + UMP | cytosol | 2.7.1.48 | k141_70_231 | -
RNTR4_2 | Reduced FMN + UTP -> DUTP + FMN C17H19N4O9P + H2O | cytosol | - | k141_23_46 | -
DUTP:cytidine 5'-phosphotransferase | Cytidine + DUTP <-> CMP + DUDP + H+ | cytosol | 2.7.1.48 | k141_70_231 | -
DUTP:uridine 5'-phosphotransferase | DUTP + Uridine -> DUDP + H+ + UMP | cytosol | 2.7.1.48 | k141_70_231 | -
UTP:cytidine 5'-phosphotransferase | Cytidine + UTP -> CMP + H+ + UDP | cytosol | 2.7.1.48 | k141_70_231 | -
UTP:uridine 5'-phosphotransferase | Uridine + UTP -> H+ + UDP + UMP | cytosol | 2.7.1.48 | k141_70_231 | -
ITP:cytidine 5'-phosphotransferase | Cytidine + ITP -> CMP + H+ + IDP | cytosol | 2.7.1.48 | k141_29_87 or k141_70_231 | -
Pyruvate kinase(5) | H+ + IDP + Phosphoenolpyruvate -> ITP + Pyruvate | cytosol | 2.7.1.40 | k141_70_122 | -
Uridine kinase (ITP:Uridine) | ITP + Uridine -> H+ + IDP + UMP | cytosol | 2.7.1.48 | k141_29_87 or k141_70_231 | -

Genes: k141_49_135, k141_70_231, k141_29_32, k141_58_27, k141_29_46, k141_29_87, k141_70_122, k141_23_46

Subsystem: Pyrimidine metabolism